Organism: Homo sapiens
Category: Metabolic

Summary:
A triglyceride (TG, triacylglycerol, TAG, or triacylglyceride) is an ester derived from glycerol and three fatty acids. Triglycerides are the main constituents of body fat in humans and other animals, as well as vegetable fat. They are also present in the blood to enable the bidirectional transference of adipose fat and blood glucose from the liver, and are a major component of human skin oils. (Wikipedia) De novo biosynthesis of triglycerides is also known as the phosphatidic acid pathway, and it is mainly associated with the liver and adipose tissue. All membrane-localized enzymes are coloured dark green in the image. First, dihydroxyacetone phosphate (or glycerone phosphate) from glycolysis is used by the cytosolic enzyme glycerol-3-phosphate dehydrogenase [NAD(+)] to synthesize sn-glycerol 3-phosphate. Second, the mitochondrial outer membrane enzyme glycerol-3-phosphate acyltransferase esterifies an acyl-group to the sn-1 position of sn-glycerol 3-phosphate to form 1-acyl-sn-glycerol 3-phosphate (lysophosphatidic acid or LPA). The next three steps are localized to the endoplasmic reticulum membrane. The enzyme 1-acyl-sn-glycerol-3-phosphate acyltransferase converts LPA into phosphatidic acid (1,2-diacyl-sn-glycerol 3-phosphate) by esterifying an acyl-group to the sn-2 position of the glycerol backbone. Next, magnesium-dependent phosphatidate phosphatase catalyzes the conversion of phosphatidic acid into diacylglycerol. Last, the enzyme diacylglycerol O-acyltransferase synthesizes triacylglycerol from diacylglycerol and a fatty acyl-CoA.

Reactions:
1. NADH + Dihydroxyacetone phosphate + Hydrogen Ion => NAD + Glycerol 3-phosphate; catalyst: Glycerol-3-phosphate dehydrogenase [NAD(+)], cytoplasmic (GPD1)
2. Tetracosanoyl-CoA + Glycerol 3-phosphate => Coenzyme A + LPA(24:0/0:0); catalyst: Glycerol-3-phosphate acyltransferase 1, mitochondrial (GPAM)
3. Eicosanoyl-CoA + LPA(24:0/0:0) => Coenzyme A + PA(24:0/20:0); catalyst: 1-acyl-sn-glycerol-3-phosphate acyltransferase alpha (AGPAT1)
4. Water + PA(24:0/20:0) => DG(24:0/20:0/0:0) + Phosphate; catalyst: Phosphatidate phosphatase LPIN1 (LPIN1)
5. DG(24:0/20:0/0:0) + Erucoyl-CoA => Coenzyme A + TG(24:0/20:0/22:1(13Z)); catalyst: Diacylglycerol O-acyltransferase 1 (DGAT1)

Linked pathways:
Glycolysis via Dihydroxyacetone phosphate

Proteins:
Glycerol-3-phosphate acyltransferase 1, mitochondrial (GPAM, Q9HCL2); Glycerol-3-phosphate dehydrogenase [NAD(+)], cytoplasmic (GPD1, P21695); 1-acyl-sn-glycerol-3-phosphate acyltransferase alpha (AGPAT1, Q99943); Diacylglycerol O-acyltransferase 1 (DGAT1, O75907); Phosphatidate phosphatase LPIN1 (LPIN1, Q14693)

Metabolites:
Coenzyme A; DG(24:0/20:0/0:0); Dihydroxyacetone phosphate; Eicosanoyl-CoA; Erucoyl-CoA; Glycerol 3-phosphate; Hydrogen Ion; LPA(24:0/0:0); NAD; NADH; PA(24:0/20:0); Phosphate; TG(24:0/20:0/22:1(13Z)); Tetracosanoyl-CoA; Water

References:
PMID 18238778, PMID 21873652, PMID 16214399, PMID 8944226, PMID 24549054, PMID 7772607, PMID 14702039, PMID 17974005

Pathway: De Novo Triacylglycerol Biosynthesis TG(24:0/20:0/22:1(13Z)) (SMP0020163, PW021038)